# Biosynthesis of secondary metabolites - Methyloceanibacter caenitepidi (part 1 of 2)
KEGG pathway mcg01110
Organism: Methyloceanibacter caenitepidi (Prokaryotes > Bacteria > Alphaproteobacteria > Methyloceanibacter)
Projected from a reference pathway through KEGG orthologs, so not all of it need apply to this organism.
Only part of this genome's gene assignments is listed here.
Class: Pathway map

[Valine/isoleucine biosynthesis, pyruvate => valine / 2-oxobutanoate => isoleucine (module M00019, complete in this genome)]
1) Pyruvate <=> (S)-2-Acetolactate. (S)-2-Acetolactate + CO2 <=> 2 Pyruvate (R00226, EC 2.2.1.6). Catalysed by acetolactate synthase I/II/III large subunit: GL4_1611; acetolactate synthase I/III small subunit: GL4_1612.
2) (S)-2-Acetolactate <=> 3-Hydroxy-3-methyl-2-oxobutanoic acid (R05071, EC 1.1.1.86). Catalysed by ketol-acid reductoisomerase: GL4_1614.
3) 3-Hydroxy-3-methyl-2-oxobutanoic acid <=> (R)-2,3-Dihydroxy-3-methylbutanoate. (R)-2,3-Dihydroxy-3-methylbutanoate + NADP+ <=> 3-Hydroxy-3-methyl-2-oxobutanoic acid + NADPH + H+ (R04440, EC 1.1.1.86). Catalysed by ketol-acid reductoisomerase: GL4_1614.
Alternative to steps 2-3: (S)-2-Acetolactate => (R)-2,3-Dihydroxy-3-methylbutanoate. (R)-2,3-Dihydroxy-3-methylbutanoate + NADP+ <=> (S)-2-Acetolactate + NADPH + H+ (R04439, EC 1.1.1.86). Catalysed by ketol-acid reductoisomerase: GL4_1614.
4) (R)-2,3-Dihydroxy-3-methylbutanoate <=> 3-Methyl-2-oxobutanoic acid. (R)-2,3-Dihydroxy-3-methylbutanoate <=> 3-Methyl-2-oxobutanoic acid + H2O (R04441, EC 4.2.1.9). Catalysed by dihydroxy-acid dehydratase: GL4_1815.
5) 3-Methyl-2-oxobutanoic acid <=> L-Valine. L-Valine + 2-Oxoglutarate <=> 3-Methyl-2-oxobutanoic acid + L-Glutamate (R01214, EC 2.6.1.42). Catalysed by branched-chain amino acid aminotransferase: GL4_2687.
6) New starting compound: 2-Oxobutanoate <=> (S)-2-Aceto-2-hydroxybutanoate. Pyruvate + 2-Oxobutanoate <=> (S)-2-Aceto-2-hydroxybutanoate + CO2 (R08648, EC 2.2.1.6). Catalysed by acetolactate synthase I/II/III large subunit: GL4_1611; acetolactate synthase I/III small subunit: GL4_1612.
7) (S)-2-Aceto-2-hydroxybutanoate <=> (R)-3-Hydroxy-3-methyl-2-oxopentanoate (R05069, EC 1.1.1.86). Catalysed by ketol-acid reductoisomerase: GL4_1614.
8) (R)-3-Hydroxy-3-methyl-2-oxopentanoate <=> (R)-2,3-Dihydroxy-3-methylpentanoate. (R)-2,3-Dihydroxy-3-methylpentanoate + NADP+ <=> (R)-3-Hydroxy-3-methyl-2-oxopentanoate + NADPH + H+ (R05068, EC 1.1.1.86). Catalysed by ketol-acid reductoisomerase: GL4_1614.
9) (R)-2,3-Dihydroxy-3-methylpentanoate <=> (S)-3-Methyl-2-oxopentanoic acid. (R)-2,3-Dihydroxy-3-methylpentanoate <=> (S)-3-Methyl-2-oxopentanoic acid + H2O (R05070, EC 4.2.1.9). Catalysed by dihydroxy-acid dehydratase: GL4_1815.
10) (S)-3-Methyl-2-oxopentanoic acid <=> L-Isoleucine. L-Isoleucine + 2-Oxoglutarate <=> (S)-3-Methyl-2-oxopentanoic acid + L-Glutamate (R02199, EC 2.6.1.42). Catalysed by branched-chain amino acid aminotransferase: GL4_2687.

[Histidine biosynthesis, PRPP => histidine (module M00026, complete in this genome)]
1) 5-Phospho-alpha-D-ribose 1-diphosphate <=> 1-(5-Phospho-D-ribosyl)-ATP. 1-(5-Phospho-D-ribosyl)-ATP + Diphosphate <=> ATP + 5-Phospho-alpha-D-ribose 1-diphosphate (R01071, EC 2.4.2.17). Catalysed by ATP phosphoribosyltransferase: GL4_0942; ATP phosphoribosyltransferase regulatory subunit: GL4_0941.
2) 1-(5-Phospho-D-ribosyl)-ATP <=> Phosphoribosyl-AMP. 1-(5-Phospho-D-ribosyl)-ATP + H2O <=> Phosphoribosyl-AMP + Diphosphate (R04035, EC 3.6.1.31). Catalysed by phosphoribosyl-ATP pyrophosphohydrolase: GL4_0298.
3) Phosphoribosyl-AMP <=> 5-(5-Phospho-D-ribosylaminoformimino)-1-(5-phosphoribosyl)-imidazole-4-carboxamide. Phosphoribosyl-AMP + H2O <=> 5-(5-Phospho-D-ribosylaminoformimino)-1-(5-phosphoribosyl)-imidazole-4-carboxamide (R04037, EC 3.5.4.19). Catalysed by phosphoribosyl-AMP cyclohydrolase: GL4_2378.
4) 5-(5-Phospho-D-ribosylaminoformimino)-1-(5-phosphoribosyl)-imidazole-4-carboxamide <=> N-(5'-Phospho-D-1'-ribulosylformimino)-5-amino-1-(5''-phospho-D-ribosyl)-4-imidazolecarboxamide (R04640, EC 5.3.1.16). Catalysed by phosphoribosylformimino-5-aminoimidazole carboxamide ribotide isomerase: GL4_0301; phosphoribosyl isomerase A: GL4_1782.
5) N-(5'-Phospho-D-1'-ribulosylformimino)-5-amino-1-(5''-phospho-D-ribosyl)-4-imidazolecarboxamide <=> D-erythro-1-(Imidazol-4-yl)glycerol 3-phosphate. N-(5'-Phospho-D-1'-ribulosylformimino)-5-amino-1-(5''-phospho-D-ribosyl)-4-imidazolecarboxamide + L-Glutamine <=> D-erythro-1-(Imidazol-4-yl)glycerol 3-phosphate + 1-(5'-Phosphoribosyl)-5-amino-4-imidazolecarboxamide + L-Glutamate (R04558, EC 4.3.2.10). Catalysed by imidazole glycerol-phosphate synthase subunit HisF: GL4_0299; imidazole glycerol-phosphate synthase subunit HisH: GL4_0302.
6) D-erythro-1-(Imidazol-4-yl)glycerol 3-phosphate <=> 3-(Imidazol-4-yl)-2-oxopropyl phosphate. D-erythro-1-(Imidazol-4-yl)glycerol 3-phosphate <=> 3-(Imidazol-4-yl)-2-oxopropyl phosphate + H2O (R03457, EC 4.2.1.19). Catalysed by imidazoleglycerol-phosphate dehydratase: GL4_0304.
7) 3-(Imidazol-4-yl)-2-oxopropyl phosphate <=> L-Histidinol phosphate. L-Histidinol phosphate + 2-Oxoglutarate <=> 3-(Imidazol-4-yl)-2-oxopropyl phosphate + L-Glutamate (R03243, EC 2.6.1.9). Catalysed by histidinol-phosphate aminotransferase: GL4_0020.
8) L-Histidinol phosphate <=> L-Histidinol. L-Histidinol phosphate + H2O <=> L-Histidinol + Orthophosphate (R03013, EC 3.1.3.15). Catalysed by histidinol-phosphatase: GL4_3116.
9) L-Histidinol <=> L-Histidinal. L-Histidinol + NAD+ <=> L-Histidinal + NADH + H+ (R03012, EC 1.1.1.23). Catalysed by histidinol dehydrogenase: GL4_0899.
10) L-Histidinal <=> L-Histidine. L-Histidinal + H2O + NAD+ <=> L-Histidine + NADH + H+ (R01163, EC 1.1.1.23). Catalysed by histidinol dehydrogenase: GL4_0899.

[C5 isoprenoid biosynthesis, non-mevalonate pathway (module M00096, complete in this genome)]
1) D-Glyceraldehyde 3-phosphate + Pyruvate <=> 1-Deoxy-D-xylulose 5-phosphate. Pyruvate + D-Glyceraldehyde 3-phosphate <=> 1-Deoxy-D-xylulose 5-phosphate + CO2 (R05636, EC 2.2.1.7). Catalysed by 1-deoxy-D-xylulose-5-phosphate synthase: GL4_1078.
2) 1-Deoxy-D-xylulose 5-phosphate <=> 2-C-Methyl-D-erythritol 4-phosphate. 2-C-Methyl-D-erythritol 4-phosphate + NADP+ <=> 1-Deoxy-D-xylulose 5-phosphate + NADPH + H+ (R05688, EC 1.1.1.267). Catalysed by 1-deoxy-D-xylulose-5-phosphate reductoisomerase: GL4_2096.
3) 2-C-Methyl-D-erythritol 4-phosphate <=> 4-(Cytidine 5'-diphospho)-2-C-methyl-D-erythritol. 2-C-Methyl-D-erythritol 4-phosphate + CTP <=> 4-(Cytidine 5'-diphospho)-2-C-methyl-D-erythritol + Diphosphate (R05633, EC 2.7.7.60). Catalysed by 2-C-methyl-D-erythritol 4-phosphate cytidylyltransferase / 2-C-methyl-D-erythritol 2,4-cyclodiphosphate synthase: GL4_2144.
4) 4-(Cytidine 5'-diphospho)-2-C-methyl-D-erythritol <=> 2-Phospho-4-(cytidine 5'-diphospho)-2-C-methyl-D-erythritol. 4-(Cytidine 5'-diphospho)-2-C-methyl-D-erythritol + ATP <=> 2-Phospho-4-(cytidine 5'-diphospho)-2-C-methyl-D-erythritol + ADP (R05634, EC 2.7.1.148). Catalysed by 4-diphosphocytidyl-2-C-methyl-D-erythritol kinase: GL4_1033.
5) 2-Phospho-4-(cytidine 5'-diphospho)-2-C-methyl-D-erythritol <=> 2-C-Methyl-D-erythritol 2,4-cyclodiphosphate. 2-Phospho-4-(cytidine 5'-diphospho)-2-C-methyl-D-erythritol <=> 2-C-Methyl-D-erythritol 2,4-cyclodiphosphate + CMP (R05637, EC 4.6.1.12). Catalysed by 2-C-methyl-D-erythritol 4-phosphate cytidylyltransferase / 2-C-methyl-D-erythritol 2,4-cyclodiphosphate synthase: GL4_2144.
6) 2-C-Methyl-D-erythritol 2,4-cyclodiphosphate <=> 1-Hydroxy-2-methyl-2-butenyl 4-diphosphate. 2-C-Methyl-D-erythritol 2,4-cyclodiphosphate + 2 Reduced ferredoxin <=> 1-Hydroxy-2-methyl-2-butenyl 4-diphosphate + H2O + 2 Oxidized ferredoxin (R08689, EC 1.17.7.1). Catalysed by (E)-4-hydroxy-3-methylbut-2-enyl-diphosphate synthase: GL4_0028. Alternatively: 1-Hydroxy-2-methyl-2-butenyl 4-diphosphate + H2O + Oxidized flavodoxin <=> 2-C-Methyl-D-erythritol 2,4-cyclodiphosphate + Reduced flavodoxin (R10859, EC 1.17.7.3). Catalysed by (E)-4-hydroxy-3-methylbut-2-enyl-diphosphate synthase: GL4_0028.
7) 1-Hydroxy-2-methyl-2-butenyl 4-diphosphate <=> Isopentenyl diphosphate. 1-Hydroxy-2-methyl-2-butenyl 4-diphosphate + 2 Reduced ferredoxin + 2 H+ <=> Isopentenyl diphosphate + 2 Oxidized ferredoxin + H2O (R05884, EC 1.17.7.4). Catalysed by 4-hydroxy-3-methylbut-2-en-1-yl diphosphate reductase: GL4_1004.
8) Isopentenyl diphosphate <=> Dimethylallyl diphosphate (R01123, EC 5.3.3.2). Catalysed by isopentenyl-diphosphate Delta-isomerase: GL4_3106.

[Shikimate pathway, phosphoenolpyruvate + erythrose-4P => chorismate (module M00022, complete in this genome)]
1) Phosphoenolpyruvate + D-Erythrose 4-phosphate <=> 2-Dehydro-3-deoxy-D-arabino-heptonate 7-phosphate. Phosphoenolpyruvate + D-Erythrose 4-phosphate + H2O <=> 2-Dehydro-3-deoxy-D-arabino-heptonate 7-phosphate + Orthophosphate (R01826, EC 2.5.1.54). Catalysed by 3-deoxy-7-phosphoheptulonate synthase: GL4_2473.
2) 2-Dehydro-3-deoxy-D-arabino-heptonate 7-phosphate <=> 3-Dehydroquinate. 2-Dehydro-3-deoxy-D-arabino-heptonate 7-phosphate <=> 3-Dehydroquinate + Orthophosphate (R03083, EC 4.2.3.4). Catalysed by 3-dehydroquinate synthase: GL4_3294.
3) 3-Dehydroquinate <=> 3-Dehydroshikimate. 3-Dehydroquinate <=> 3-Dehydroshikimate + H2O (R03084, EC 4.2.1.10). Catalysed by 3-dehydroquinate dehydratase II: GL4_1737.
4) 3-Dehydroshikimate <=> Shikimate. Shikimate + NADP+ <=> 3-Dehydroshikimate + NADPH + H+ (R02413, EC 1.1.1.25). Catalysed by shikimate dehydrogenase: GL4_0319.
5) Shikimate <=> Shikimate 3-phosphate. ATP + Shikimate <=> ADP + Shikimate 3-phosphate (R02412, EC 2.7.1.71). Catalysed by shikimate kinase: GL4_3293.
6) Shikimate 3-phosphate <=> 5-O-(1-Carboxyvinyl)-3-phosphoshikimate. Phosphoenolpyruvate + Shikimate 3-phosphate <=> Orthophosphate + 5-O-(1-Carboxyvinyl)-3-phosphoshikimate (R03460, EC 2.5.1.19). Catalysed by 3-phosphoshikimate 1-carboxyvinyltransferase: GL4_0551.
7) 5-O-(1-Carboxyvinyl)-3-phosphoshikimate <=> Chorismate. 5-O-(1-Carboxyvinyl)-3-phosphoshikimate <=> Chorismate + Orthophosphate (R01714, EC 4.2.3.5). Catalysed by chorismate synthase: GL4_1087.

[Tryptophan biosynthesis, chorismate => tryptophan (module M00023, complete in this genome)]
1) Chorismate <=> Anthranilate. Chorismate + Ammonia <=> Anthranilate + Pyruvate + H2O (R00985, EC 4.1.3.27). Catalysed by anthranilate synthase component I: GL4_2113; anthranilate synthase component II: GL4_2111. Alternatively: Chorismate + L-Glutamine <=> Anthranilate + Pyruvate + L-Glutamate (R00986, EC 4.1.3.27). Catalysed by anthranilate synthase component I: GL4_2113; anthranilate synthase component II: GL4_2111.
2) Anthranilate <=> N-(5-Phospho-D-ribosyl)anthranilate. N-(5-Phospho-D-ribosyl)anthranilate + Diphosphate <=> Anthranilate + 5-Phospho-alpha-D-ribose 1-diphosphate (R01073, EC 2.4.2.18). Catalysed by anthranilate phosphoribosyltransferase: GL4_2110.
3) N-(5-Phospho-D-ribosyl)anthranilate <=> 1-(2-Carboxyphenylamino)-1-deoxy-D-ribulose 5-phosphate (R03509, EC 5.3.1.24). Catalysed by phosphoribosylanthranilate isomerase: GL4_0559; phosphoribosyl isomerase A: GL4_1782.
4) 1-(2-Carboxyphenylamino)-1-deoxy-D-ribulose 5-phosphate <=> Indoleglycerol phosphate. 1-(2-Carboxyphenylamino)-1-deoxy-D-ribulose 5-phosphate <=> Indoleglycerol phosphate + CO2 + H2O (R03508, EC 4.1.1.48). Catalysed by indole-3-glycerol phosphate synthase: GL4_2109.
5) Indoleglycerol phosphate <=> L-Tryptophan. L-Serine + Indoleglycerol phosphate <=> L-Tryptophan + D-Glyceraldehyde 3-phosphate + H2O (R02722, EC 4.2.1.20). Catalysed by tryptophan synthase alpha chain: GL4_0561; tryptophan synthase beta chain: GL4_0560.

[Threonine biosynthesis, aspartate => homoserine => threonine (module M00018, complete in this genome)]
1) L-Aspartate <=> 4-Phospho-L-aspartate. ATP + L-Aspartate <=> ADP + 4-Phospho-L-aspartate (R00480, EC 2.7.2.4). Catalysed by aspartate kinase: GL4_3273.
2) 4-Phospho-L-aspartate <=> L-Aspartate 4-semialdehyde. L-Aspartate 4-semialdehyde + Orthophosphate + NADP+ <=> 4-Phospho-L-aspartate + NADPH + H+ (R02291, EC 1.2.1.11). Catalysed by aspartate-semialdehyde dehydrogenase: GL4_0087.
3) L-Aspartate 4-semialdehyde <=> L-Homoserine. L-Homoserine + NAD+ <=> L-Aspartate 4-semialdehyde + NADH + H+ (R01773, EC 1.1.1.3). Catalysed by homoserine dehydrogenase: GL4_2014. Alternatively: L-Homoserine + NADP+ <=> L-Aspartate 4-semialdehyde + NADPH + H+ (R01775, EC 1.1.1.3). Catalysed by homoserine dehydrogenase: GL4_2014.
4) L-Homoserine <=> O-Phospho-L-homoserine. ATP + L-Homoserine <=> ADP + O-Phospho-L-homoserine (R01771, EC 2.7.1.39). Catalysed by homoserine kinase type II: GL4_1003.
5) O-Phospho-L-homoserine <=> L-Threonine. O-Phospho-L-homoserine + H2O <=> L-Threonine + Orthophosphate (R01466, EC 4.2.3.1). Catalysed by threonine synthase: GL4_0994.

[Pantothenate biosynthesis, valine/L-aspartate => pantothenate (module M00119, complete in this genome)]
1) L-Valine <=> 3-Methyl-2-oxobutanoic acid. Reaction R01214 (GL4_2687), as in step 5 of module M00019.
2) 3-Methyl-2-oxobutanoic acid <=> 2-Dehydropantoate. 5,10-Methylenetetrahydrofolate + 3-Methyl-2-oxobutanoic acid + H2O <=> Tetrahydrofolate + 2-Dehydropantoate (R01226, EC 2.1.2.11). Catalysed by 3-methyl-2-oxobutanoate hydroxymethyltransferase: GL4_2424.
3) 2-Dehydropantoate <=> (R)-Pantoate. (R)-Pantoate + NADP+ <=> 2-Dehydropantoate + NADPH + H+ (R02472, EC 1.1.1.169). Catalysed by 2-dehydropantoate 2-reductase: GL4_2703.
4) New starting compound: L-Aspartate <=> beta-Alanine. L-Aspartate <=> beta-Alanine + CO2 (R00489, EC 4.1.1.11). Catalysed by aspartate 1-decarboxylase: GL4_1529.
5) (R)-Pantoate + beta-Alanine <=> Pantothenate. ATP + (R)-Pantoate + beta-Alanine <=> AMP + Diphosphate + Pantothenate (R02473, EC 6.3.2.1). Catalysed by pantoate--beta-alanine ligase: GL4_2241.

[Leucine biosynthesis, 2-oxoisovalerate => 2-oxoisocaproate (module M00432, complete in this genome)]
1) 3-Methyl-2-oxobutanoic acid + Acetyl-CoA <=> alpha-Isopropylmalate. alpha-Isopropylmalate + CoA <=> Acetyl-CoA + 3-Methyl-2-oxobutanoic acid + H2O (R01213, EC 2.3.3.13). Catalysed by 2-isopropylmalate synthase: GL4_1619.
2) alpha-Isopropylmalate <=> (2R,3S)-3-Isopropylmalate. alpha-Isopropylmalate <=> 2-Isopropylmaleate + H2O (R03968, EC 4.2.1.33). Catalysed by 3-isopropylmalate/(R)-2-methylmalate dehydratase large subunit: GL4_0077; 3-isopropylmalate/(R)-2-methylmalate dehydratase small subunit: GL4_0083. Then: (2R,3S)-3-Isopropylmalate <=> 2-Isopropylmaleate + H2O (R04001, EC 4.2.1.33). Catalysed by 3-isopropylmalate/(R)-2-methylmalate dehydratase large subunit: GL4_0077; 3-isopropylmalate/(R)-2-methylmalate dehydratase small subunit: GL4_0083.
3) (2R,3S)-3-Isopropylmalate => 4-Methyl-2-oxopentanoate. (2R,3S)-3-Isopropylmalate + NAD+ <=> (2S)-2-Isopropyl-3-oxosuccinate + NADH + H+ (R04426, EC 1.1.1.85). Catalysed by 3-isopropylmalate dehydrogenase: GL4_0085. Then: 4-Methyl-2-oxopentanoate + CO2 <=> (2S)-2-Isopropyl-3-oxosuccinate (R01652). Non-enzymatic.

[Cysteine biosynthesis, serine => cysteine (module M00021, complete in this genome)]
1) L-Serine <=> O-Acetyl-L-serine. L-Serine + Acetyl-CoA <=> O-Acetyl-L-serine + CoA (R00586, EC 2.3.1.30). Catalysed by serine O-acetyltransferase: GL4_2387.
2) O-Acetyl-L-serine + Hydrogen sulfide <=> L-Cysteine. O-Acetyl-L-serine + Hydrogen sulfide <=> L-Cysteine + Acetate (R00897, EC 2.5.1.47). Catalysed by cysteine synthase: GL4_2057.

[C10-C20 isoprenoid biosynthesis, bacteria (module M00364, complete in this genome)]
1) Dimethylallyl diphosphate + Isopentenyl diphosphate <=> Geranyl diphosphate. Dimethylallyl diphosphate + Isopentenyl diphosphate <=> Diphosphate + Geranyl diphosphate (R01658, EC 2.5.1.1). Catalysed by farnesyl diphosphate synthase: GL4_0026.
2) Geranyl diphosphate + Isopentenyl diphosphate <=> trans,trans-Farnesyl diphosphate. Geranyl diphosphate + Isopentenyl diphosphate <=> Diphosphate + trans,trans-Farnesyl diphosphate (R02003, EC 2.5.1.10). Catalysed by farnesyl diphosphate synthase: GL4_0026.
3) trans,trans-Farnesyl diphosphate + Isopentenyl diphosphate <=> Geranylgeranyl diphosphate. Reaction R02061.

[Heme biosynthesis, plants and bacteria, glutamate => heme (module M00121, partly present)]
1) L-Glutamate <=> L-Glutamyl-tRNA(Glu). Reaction R05578.
2) L-Glutamyl-tRNA(Glu) <=> (S)-4-Amino-5-oxopentanoate. Reaction R04109.
3) (S)-4-Amino-5-oxopentanoate <=> 5-Aminolevulinate. 5-Aminolevulinate <=> (S)-4-Amino-5-oxopentanoate (R02272, EC 5.4.3.8). Catalysed by glutamate-1-semialdehyde 2,1-aminomutase: GL4_0217.
4) 5-Aminolevulinate <=> Porphobilinogen. 2 5-Aminolevulinate <=> Porphobilinogen + 2 H2O (R00036, EC 4.2.1.24). Catalysed by porphobilinogen synthase: GL4_1962.
5) Porphobilinogen <=> Hydroxymethylbilane. 4 Porphobilinogen + H2O <=> Hydroxymethylbilane + 4 Ammonia (R00084, EC 2.5.1.61). Catalysed by hydroxymethylbilane synthase: GL4_0374.
6) Hydroxymethylbilane <=> Uroporphyrinogen III. Hydroxymethylbilane <=> Uroporphyrinogen III + H2O (R03165, EC 4.2.1.75). Catalysed by uroporphyrinogen-III synthase: GL4_0375.
7) Uroporphyrinogen III <=> Coproporphyrinogen III. Uroporphyrinogen III <=> Coproporphyrinogen III + 4 CO2 (R03197, EC 4.1.1.37). Catalysed by uroporphyrinogen decarboxylase: GL4_0323.
8) Coproporphyrinogen III <=> Protoporphyrinogen IX. Coproporphyrinogen III + Oxygen <=> Protoporphyrinogen IX + 2 CO2 + 2 H2O (R03220, EC 1.3.3.3). Catalysed by coproporphyrinogen III oxidase: GL4_2721.
9) Protoporphyrinogen IX => Protoporphyrin. Protoporphyrinogen IX + 3 Quinone <=> Protoporphyrin + 3 Hydroquinone (R09489, EC 1.3.5.3). Catalysed by menaquinone-dependent protoporphyrinogen oxidase: GL4_2361. Alternatively: Protoporphyrinogen IX + 3 Acceptor <=> Protoporphyrin + 3 Reduced acceptor (R12605, EC 1.3.99.-). Catalysed by protoporphyrinogen IX oxidase: GL4_0324.
10) Protoporphyrin <=> Heme. Protoporphyrin + Fe2+ <=> Heme + 2 H+ (R00310, EC 4.98.1.1). Catalysed by protoporphyrin/coproporphyrin ferrochelatase: GL4_3139.

[Photorespiration (module M00532, partly present)]
1) D-Ribulose 1,5-bisphosphate <=> 2-Phosphoglycolate + 3-Phospho-D-glycerate. Reaction R03140.
2) 2-Phosphoglycolate <=> Glycolate. 2-Phosphoglycolate + H2O <=> Glycolate + Orthophosphate (R01334, EC 3.1.3.18). Catalysed by phosphoglycolate phosphatase: GL4_2481.
3) Glycolate + Oxygen <=> Glyoxylate + Hydrogen peroxide (R00475, EC 1.1.3.15). Catalysed by glycolate dehydrogenase FAD-linked subunit: GL4_0937; glycolate dehydrogenase FAD-binding subunit: GL4_0938; glycolate dehydrogenase iron-sulfur subunit: GL4_0939.
4) Hydrogen peroxide <=> Oxygen. 2 Hydrogen peroxide <=> Oxygen + 2 H2O (R00009, EC 1.11.1.6). Catalysed by catalase: GL4_0948.
5) From the product of step 3: Glyoxylate + L-Glutamate <=> 2-Oxoglutarate + Glycine. Glycine + 2-Oxoglutarate <=> Glyoxylate + L-Glutamate (R00372, EC 2.6.1.44). Catalysed by alanine-glyoxylate transaminase / serine-glyoxylate transaminase / serine-pyruvate transaminase: GL4_3378.
Alternative to step 5: Glyoxylate => Glycine. L-Alanine + Glyoxylate <=> Pyruvate + Glycine (R00369, EC 2.6.1.44). Catalysed by alanine-glyoxylate transaminase / serine-glyoxylate transaminase / serine-pyruvate transaminase: GL4_3378.
6) Glycine <=> L-Serine. 5,10-Methylenetetrahydrofolate + Glycine + H2O <=> Tetrahydrofolate + L-Serine (R00945, EC 2.1.2.1). Catalysed by glycine hydroxymethyltransferase: GL4_1969.
7) L-Serine + Glyoxylate <=> Hydroxypyruvate + Glycine (R00588, EC 2.6.1.45). Catalysed by alanine-glyoxylate transaminase / serine-glyoxylate transaminase / serine-pyruvate transaminase: GL4_3378.
8) Hydroxypyruvate <=> D-Glycerate. D-Glycerate + NAD+ <=> Hydroxypyruvate + NADH + H+ (R01388, EC 1.1.1.26, 1.1.1.29). Catalysed by glyoxylate reductase: GL4_0693; glycerate dehydrogenase: GL4_3377.
9) D-Glycerate <=> 3-Phospho-D-glycerate. Reaction R01514.
10) From the product of step 7: Glycine <=> Ammonia. Glycine + Tetrahydrofolate + NAD+ <=> 5,10-Methylenetetrahydrofolate + Ammonia + CO2 + NADH + H+ (R01221, EC 1.4.1.27). Catalysed by glycine cleavage system P protein (glycine dehydrogenase): GL4_3225; dihydrolipoyl dehydrogenase: GL4_2138; glycine cleavage system T protein (aminomethyltransferase): GL4_3227; glycine cleavage system H protein: GL4_3226.

[Lysine biosynthesis, DAP aminotransferase pathway, aspartate => lysine (module M00527, partly present)]
1) L-Aspartate <=> 4-Phospho-L-aspartate. Reaction R00480 (GL4_3273), as in step 1 of module M00018.
2) 4-Phospho-L-aspartate <=> L-Aspartate 4-semialdehyde. Reaction R02291 (GL4_0087), as in step 2 of module M00018.
3) L-Aspartate 4-semialdehyde <=> (2S,4S)-4-Hydroxy-2,3,4,5-tetrahydrodipicolinate. L-Aspartate 4-semialdehyde + Pyruvate <=> (2S,4S)-4-Hydroxy-2,3,4,5-tetrahydrodipicolinate + H2O (R10147, EC 4.3.3.7). Catalysed by 4-hydroxy-tetrahydrodipicolinate synthase: GL4_1940.
4) (2S,4S)-4-Hydroxy-2,3,4,5-tetrahydrodipicolinate <=> 2,3,4,5-Tetrahydrodipicolinate. 2,3,4,5-Tetrahydrodipicolinate + NAD+ + H2O <=> (2S,4S)-4-Hydroxy-2,3,4,5-tetrahydrodipicolinate + NADH + H+ (R04198, EC 1.17.1.8). Catalysed by 4-hydroxy-tetrahydrodipicolinate reductase: GL4_0291. Alternatively: 2,3,4,5-Tetrahydrodipicolinate + NADP+ + H2O <=> (2S,4S)-4-Hydroxy-2,3,4,5-tetrahydrodipicolinate + NADPH + H+ (R04199, EC 1.17.1.8). Catalysed by 4-hydroxy-tetrahydrodipicolinate reductase: GL4_0291.
5) 2,3,4,5-Tetrahydrodipicolinate <=> LL-2,6-Diaminoheptanedioate. Reaction R07613.
6) LL-2,6-Diaminoheptanedioate <=> meso-2,6-Diaminoheptanedioate (R02735, EC 5.1.1.7). Catalysed by diaminopimelate epimerase: GL4_0065.
7) meso-2,6-Diaminoheptanedioate <=> L-Lysine. meso-2,6-Diaminoheptanedioate <=> L-Lysine + CO2 (R00451, EC 4.1.1.20). Catalysed by diaminopimelate decarboxylase: GL4_0003.

[Siroheme biosynthesis, glutamyl-tRNA => siroheme (module M00846, partly present)]
1) L-Glutamyl-tRNA(Glu) <=> (S)-4-Amino-5-oxopentanoate. Reaction R04109.
2) (S)-4-Amino-5-oxopentanoate <=> 5-Aminolevulinate. Reaction R02272 (GL4_0217), as in step 3 of module M00121.
3) 5-Aminolevulinate <=> Porphobilinogen. Reaction R00036 (GL4_1962), as in step 4 of module M00121.
4) Porphobilinogen <=> Hydroxymethylbilane. Reaction R00084 (GL4_0374), as in step 5 of module M00121.
5) Hydroxymethylbilane <=> Uroporphyrinogen III. Reaction R03165 (GL4_0375), as in step 6 of module M00121.
6) Uroporphyrinogen III <=> Precorrin 2. 2 S-Adenosyl-L-methionine + Uroporphyrinogen III <=> 2 S-Adenosyl-L-homocysteine + Precorrin 2 (R03194, EC 2.1.1.107). Catalysed by uroporphyrin-III C-methyltransferase / precorrin-2 dehydrogenase / sirohydrochlorin ferrochelatase: GL4_0883.
7) Precorrin 2 <=> Sirohydrochlorin. Precorrin 2 + NAD+ <=> Sirohydrochlorin + NADH + H+ (R03947, EC 1.3.1.76). Catalysed by uroporphyrin-III C-methyltransferase / precorrin-2 dehydrogenase / sirohydrochlorin ferrochelatase: GL4_0883.
8) Sirohydrochlorin <=> Siroheme. Siroheme + 2 H+ <=> Fe2+ + Sirohydrochlorin (R02864, EC 4.99.1.4). Catalysed by uroporphyrin-III C-methyltransferase / precorrin-2 dehydrogenase / sirohydrochlorin ferrochelatase: GL4_0883.

[Ubiquinone biosynthesis, prokaryotes, chorismate (+ polyprenyl-PP) => ubiquinol (module M00117, partly present)]
1) Chorismate <=> 4-Hydroxybenzoate. Reaction R01302.
2) 4-Hydroxybenzoate + all-trans-Polyprenyl diphosphate <=> 4-Hydroxy-3-polyprenylbenzoate. all-trans-Polyprenyl diphosphate + 4-Hydroxybenzoate <=> 4-Hydroxy-3-polyprenylbenzoate + Diphosphate (R05000, EC 2.5.1.39). Catalysed by 4-hydroxybenzoate polyprenyltransferase: GL4_0975.
3) 4-Hydroxy-3-polyprenylbenzoate <=> 2-Polyprenylphenol. Reaction R04985.
4) 2-Polyprenylphenol <=> 2-Polyprenyl-6-hydroxyphenol. Reaction R08768.
5) 2-Polyprenyl-6-hydroxyphenol <=> 2-Polyprenyl-6-methoxyphenol. 2-Polyprenyl-6-hydroxyphenol + S-Adenosyl-L-methionine <=> 2-Polyprenyl-6-methoxyphenol + S-Adenosyl-L-homocysteine (R08769, EC 2.1.1.222). Catalysed by 2-polyprenyl-6-hydroxyphenyl methylase / 3-demethylubiquinone-9 3-methyltransferase: GL4_3274.
6) 2-Polyprenyl-6-methoxyphenol <=> 2-Methoxy-6-all-trans-polyprenyl-1,4-benzoquinol. 2-Polyprenyl-6-methoxyphenol + Oxygen <=> 2-Methoxy-6-all-trans-polyprenyl-1,4-benzoquinol + H2O (R12658, EC 1.14.13.-). Catalysed by 2-octaprenyl-6-methoxyphenol hydroxylase: GL4_1925.
7) 2-Methoxy-6-all-trans-polyprenyl-1,4-benzoquinol <=> 5-Methoxy-2-methyl-3-(all-trans-polyprenyl)benzene-1,4-diol. S-Adenosyl-L-methionine + 2-Methoxy-6-all-trans-polyprenyl-1,4-benzoquinol <=> S-Adenosyl-L-homocysteine + 5-Methoxy-2-methyl-3-(all-trans-polyprenyl)benzene-1,4-diol (R09737, EC 2.1.1.201). Catalysed by demethylmenaquinone methyltransferase / 2-methoxy-6-polyprenyl-1,4-benzoquinol methylase: GL4_0687.
8) 5-Methoxy-2-methyl-3-(all-trans-polyprenyl)benzene-1,4-diol <=> 3-Demethylubiquinol. Reaction R12067.
9) 3-Demethylubiquinol <=> Ubiquinol. S-Adenosyl-L-methionine + 3-Demethylubiquinol <=> S-Adenosyl-L-homocysteine + Ubiquinol (R12657, EC 2.1.1.64). Catalysed by 2-polyprenyl-6-hydroxyphenyl methylase / 3-demethylubiquinone-9 3-methyltransferase: GL4_3274.

[Ornithine-ammonia cycle (module M00978, partly present)]
1) Ammonia <=> L-Glutamine. ATP + L-Glutamate + Ammonia <=> ADP + Orthophosphate + L-Glutamine (R00253, EC 6.3.1.2). Catalysed by glutamine synthetase: GL4_0793, GL4_2785.
2) L-Glutamine <=> Carbamoyl phosphate. 2 ATP + L-Glutamine + HCO3- + H2O <=> 2 ADP + Orthophosphate + L-Glutamate + Carbamoyl phosphate (R00575, EC 6.3.5.5). Catalysed by carbamoyl-phosphate synthase large subunit: GL4_1378; carbamoyl-phosphate synthase small subunit: GL4_1379.
3) Carbamoyl phosphate <=> L-Citrulline. Carbamoyl phosphate + L-Ornithine <=> Orthophosphate + L-Citrulline (R01398, EC 2.1.3.3). Catalysed by ornithine carbamoyltransferase: GL4_0837.
4) L-Citrulline <=> N-(L-Arginino)succinate. ATP + L-Citrulline + L-Aspartate <=> AMP + Diphosphate + N-(L-Arginino)succinate (R01954, EC 6.3.4.5). Catalysed by argininosuccinate synthase: GL4_0284.
5) N-(L-Arginino)succinate <=> L-Arginine. N-(L-Arginino)succinate <=> Fumarate + L-Arginine (R01086, EC 4.3.2.1). Catalysed by argininosuccinate lyase: GL4_0001.
6) L-Arginine <=> CO2 + Ammonia. Reaction R13308.

[Glyoxylate cycle (module M00012, partly present)]
1) Acetyl-CoA + Oxaloacetate <=> Citrate. Citrate + CoA <=> Acetyl-CoA + H2O + Oxaloacetate (R00351, EC 2.3.3.1). Catalysed by citrate synthase: GL4_2103.
2) Citrate <=> cis-Aconitate. Citrate <=> cis-Aconitate + H2O (R01325, EC 4.2.1.3). Catalysed by aconitate hydratase A / 2-methylisocitrate dehydratase: GL4_0055.
3) cis-Aconitate <=> Isocitrate. Isocitrate <=> cis-Aconitate + H2O (R01900, EC 4.2.1.3). Catalysed by aconitate hydratase A / 2-methylisocitrate dehydratase: GL4_0055.
4) Isocitrate <=> Glyoxylate. Reaction R00479.
5) Acetyl-CoA + Glyoxylate => (S)-Malate. Reaction R00472 or R00473 then R10612.
6) (S)-Malate <=> Oxaloacetate. (S)-Malate + NAD+ <=> Oxaloacetate + NADH + H+ (R00342, EC 1.1.1.37). Catalysed by malate dehydrogenase: GL4_0105.

[Phenylalanine biosynthesis, chorismate => phenylpyruvate => phenylalanine (module M00024, partly present)]
1) Chorismate <=> Prephenate (R01715, EC 5.4.99.5). Catalysed by chorismate mutase: GL4_2788.
2) Prephenate <=> Phenylpyruvate. Prephenate <=> Phenylpyruvate + H2O + CO2 (R01373, EC 4.2.1.51). Catalysed by prephenate dehydratase: GL4_0754.
3) Phenylpyruvate <=> L-Phenylalanine. L-Phenylalanine + 2-Oxoglutarate <=> Phenylpyruvate + L-Glutamate (R00694, EC 2.6.1.1, 2.6.1.9). Catalysed by aspartate aminotransferase: GL4_2621; histidinol-phosphate aminotransferase: GL4_0020.

[Trehalose biosynthesis, D-glucose-1P => trehalose (module M00565, partly present)]
1) D-Glucose 1-phosphate <=> ADP-glucose. Reaction R00948.
2) ADP-glucose <=> Amylose. Reaction R02421.
3) Amylose <=> Starch (R02110, EC 2.4.1.18). Catalysed by 1,4-alpha-glucan branching enzyme: GL4_0142.
4) Starch <=> Maltodextrin. Starch + n H2O <=> (n+1) Maltodextrin (R11261, EC 3.2.1.68). Catalysed by isoamylase: GL4_2751.
5) Maltodextrin <=> 1-alpha-D-[(1->4)-alpha-D-Glucosyl](n-1)-alpha-D-glucopyranoside (R01824, EC 5.4.99.15). Catalysed by (1->4)-alpha-D-glucan 1-alpha-D-glucosylmutase: GL4_0140.
6) 1-alpha-D-[(1->4)-alpha-D-Glucosyl](n-1)-alpha-D-glucopyranoside <=> alpha,alpha-Trehalose. Reaction R11256.

[Further reactions]
(S)-2,3-Epoxysqualene <=> Cycloartenol (R03200, EC 5.4.99.8). Catalysed by cycloartenol synthase: GL4_3110.
trans,trans-Farnesyl diphosphate <=> Presqualene diphosphate. 2 trans,trans-Farnesyl diphosphate <=> Diphosphate + Presqualene diphosphate (R00702, EC 2.5.1.96). Catalysed by 4,4'-diapophytoene synthase: GL4_3107.
Squalene <=> (S)-2,3-Epoxysqualene. Squalene + Oxygen + [Reduced NADPH---hemoprotein reductase] <=> (S)-2,3-Epoxysqualene + [Oxidized NADPH---hemoprotein reductase] + H2O (R02874, EC 1.14.14.17). Catalysed by squalene monooxygenase: GL4_3111.
Geranylgeranyl diphosphate <=> Prephytoene diphosphate. 2 Geranylgeranyl diphosphate <=> Diphosphate + Prephytoene diphosphate (R02065, EC 2.5.1.32). Catalysed by 15-cis-phytoene synthase: GL4_1837.
Prephytoene diphosphate <=> 15-cis-Phytoene. Prephytoene diphosphate <=> Diphosphate + 15-cis-Phytoene (R04218, EC 2.5.1.32). Catalysed by 15-cis-phytoene synthase: GL4_1837.
(5S,6S)-6-Amino-5-hydroxycyclohexa-1,3-diene-1-carboxylate <=> (1R,6S)-6-Amino-5-oxocyclohex-2-ene-1-carboxylate (R09707, EC 5.3.3.17). Catalysed by trans-2,3-dihydro-3-hydroxyanthranilate isomerase: GL4_2770.
GTP <=> 2,5-Diamino-6-(5-phospho-D-ribosylamino)pyrimidin-4(3H)-one. GTP + 4 H2O <=> Formate + 2,5-Diamino-6-(5-phospho-D-ribosylamino)pyrimidin-4(3H)-one + 2 Orthophosphate (R00425, EC 3.5.4.25). Catalysed by 3,4-dihydroxy 2-butanone 4-phosphate synthase / GTP cyclohydrolase II: GL4_2652.
2,5-Diamino-6-(5-phospho-D-ribosylamino)pyrimidin-4(3H)-one <=> 5-Amino-6-(5'-phosphoribosylamino)uracil. 2,5-Diamino-6-(5-phospho-D-ribosylamino)pyrimidin-4(3H)-one + H2O <=> 5-Amino-6-(5'-phosphoribosylamino)uracil + Ammonia (R03459, EC 3.5.4.26). Catalysed by diaminohydroxyphosphoribosylaminopyrimidine deaminase / 5-amino-6-(5-phosphoribosylamino)uracil reductase: GL4_1971.
5-Amino-6-(5'-phosphoribosylamino)uracil <=> 5-Amino-6-(5'-phospho-D-ribitylamino)uracil. 5-Amino-6-(5'-phospho-D-ribitylamino)uracil + NADP+ <=> 5-Amino-6-(5'-phosphoribosylamino)uracil + NADPH + H+ (R03458, EC 1.1.1.193). Catalysed by diaminohydroxyphosphoribosylaminopyrimidine deaminase / 5-amino-6-(5-phosphoribosylamino)uracil reductase: GL4_1971.
D-Ribulose 5-phosphate <=> L-3,4-Dihydroxybutan-2-one 4-phosphate. D-Ribulose 5-phosphate <=> L-3,4-Dihydroxybutan-2-one 4-phosphate + Formate (R07281, EC 4.1.99.12). Catalysed by 3,4-dihydroxy 2-butanone 4-phosphate synthase / GTP cyclohydrolase II: GL4_2652.
6,7-Dimethyl-8-(D-ribityl)lumazine <=> Riboflavin. 2 6,7-Dimethyl-8-(D-ribityl)lumazine <=> Riboflavin + 5-Amino-6-(1-D-ribitylamino)uracil (R00066, EC 2.5.1.9). Catalysed by riboflavin synthase: GL4_1972.
Riboflavin <=> FMN. ATP + Riboflavin <=> ADP + FMN (R00549, EC 2.7.1.26). Catalysed by riboflavin kinase / FMN adenylyltransferase: GL4_0955.
FMN <=> FAD. ATP + FMN <=> Diphosphate + FAD (R00161, EC 2.7.7.2). Catalysed by riboflavin kinase / FMN adenylyltransferase: GL4_0955.
Demethylmenaquinol <=> Menaquinol. Demethylmenaquinol + S-Adenosyl-L-methionine <=> Menaquinol + S-Adenosyl-L-homocysteine (R09736, EC 2.1.1.163). Catalysed by demethylmenaquinone methyltransferase / 2-methoxy-6-polyprenyl-1,4-benzoquinol methylase: GL4_0687.
D-Fructose 6-phosphate <=> D-Mannose 6-phosphate. D-Mannose 6-phosphate <=> D-Fructose 6-phosphate (R00772, EC 5.3.1.8). Catalysed by mannose-1-phosphate guanylyltransferase / mannose-6-phosphate isomerase: GL4_0258.
D-Mannose 6-phosphate <=> D-Mannose 1-phosphate (R01818, EC 5.4.2.8). Catalysed by phosphomannomutase / phosphoglucomutase: GL4_2526.
D-Mannose 1-phosphate <=> GDP-mannose. GTP + D-Mannose 1-phosphate <=> Diphosphate + GDP-mannose (R00885, EC 2.7.7.13). Catalysed by mannose-1-phosphate guanylyltransferase / mannose-6-phosphate isomerase: GL4_0258.
Glycine <=> 5-Aminolevulinate. Succinyl-CoA + Glycine <=> 5-Aminolevulinate + CoA + CO2 (R00830, EC 2.3.1.37). Catalysed by 5-aminolevulinate synthase: GL4_3176.
Anthraniloyl-CoA <=> 2-Methylquinolin-4-ol. Anthraniloyl-CoA + 2 Malonyl-CoA <=> 2-Methylquinolin-4-ol + 3 CO2 + 3 CoA (R12049, EC 2.3.1.-). Catalysed by acyl carrier protein: GL4_2164.
Indoleglycerol phosphate <=> Indole. Indoleglycerol phosphate <=> Indole + D-Glyceraldehyde 3-phosphate (R02340, EC 4.2.1.20). Catalysed by tryptophan synthase alpha chain: GL4_0561; tryptophan synthase beta chain: GL4_0560.
L-Methionine <=> S-Adenosyl-L-methionine. Orthophosphate + Diphosphate + S-Adenosyl-L-methionine <=> ATP + L-Methionine + H2O (R00177, EC 2.5.1.6). Catalysed by S-adenosylmethionine synthetase: GL4_0710.
dTDP-4-oxo-6-deoxy-D-glucose <=> dTDP-4-dehydro-beta-L-rhamnose (R06514, EC 5.1.3.13). Catalysed by dTDP-4-dehydrorhamnose 3,5-epimerase: GL4_0210.
L-Arogenate <=> L-Tyrosine. L-Arogenate + NAD+ <=> L-Tyrosine + CO2 + NADH + H+ (R00732, EC 1.3.1.43). Catalysed by cyclohexadieny/prephenate dehydrogenase: GL4_0021.
L-Arogenate <=> L-Phenylalanine. L-Arogenate <=> L-Phenylalanine + H2O + CO2 (R00691, EC 4.2.1.51). Catalysed by prephenate dehydratase: GL4_0754.
Presqualene diphosphate <=> 4,4'-Diapophytoene. Presqualene diphosphate <=> 4,4'-Diapophytoene + Diphosphate (R09793, EC 2.5.1.96). Catalysed by 4,4'-diapophytoene synthase: GL4_3107.
L-Glutamate + L-Cysteine => gamma-L-Glutamyl-L-cysteine. ATP + L-Glutamate + L-Cysteine <=> ADP + Orthophosphate + gamma-L-Glutamyl-L-cysteine (R00894, EC 6.3.2.2). Catalysed by glutamate---cysteine ligase: GL4_0981.
L-Histidine => Hercynine. L-Histidine + 3 S-Adenosyl-L-methionine + H+ <=> Hercynine + 3 S-Adenosyl-L-homocysteine (R01169, EC 2.1.1.44). Catalysed by L-histidine Nalpha-methyltransferase: GL4_0666.
